gapfilled_cpd00557_c0 (C-CoMP-STC/GEM-mit1002), a genome-scale metabolic model of an organism or community that the file does not name: subsystems with one or two reactions
The model file names no subsystems; reactions are grouped by the subsystem or pathway that their identifiers have in BiGG, VMH, KEGG or MetaCyc, so a group may be only a fragment of its pathway.

1. Isochorismate pyruvate-hydrolase, EC 3.3.2.1
   H2O + Isochorismate -> Pyruvate + 2,3-Dihydroxy-2,3-dihydrobenzoate  (cytosol)
   Genes: 2469 or 2468
Subsystem: Biosynthesis of siderophore group nonribosomal peptides

1. sn-glycerol 3-phosphate:ubiquinone-8 oxidoreductase, EC 1.1.5.3, 1.1.99.5
   Glycerol-3-phosphate + Ubiquinone-8 -> Glycerone-phosphate + Ubiquinol-8  (cytosol)
   Genes: 193
2. anaerobic glycerol-3-phosphate dehydrogenase, EC 1.1.5.3, 1.1.99.5
   Glycerol-3-phosphate + 2-Demethylmenaquinone 8 -> Glycerone-phosphate + 2-Demethylmenaquinol 8  (cytosol)
   Genes: 193
Subsystem: glycerol-3-phosphate to cytochrome bo oxidase electron transfer

1. D-arabinose-5-phosphate aldose-ketose-isomerase, EC 5.3.1.13
   D-Arabinose5-phosphate <-> D-Ribulose5-phosphate  (cytosol)
   Genes: 812
Subsystem: superpathway of (Kdo)2-lipid A biosynthesis

1. diphosphate phosphohydrolase, EC 3.6.1.1
   H2O + PPi -> 2 Phosphate + H+  (cytosol)
   Genes: 163
Subsystem: (aminomethyl)phosphonate degradation

1. ATP:acetate phosphotransferase, EC 2.7.2.1, 2.7.2.15
   ATP + Acetate <-> ADP + Acetylphosphate  (cytosol)
   Genes: 1420
2. acetyl-CoA:phosphate acetyltransferase, EC 2.3.1.8
   Phosphate + Acetyl-CoA <-> CoA + Acetylphosphate  (cytosol)
   Genes: 1421
Subsystem: Taurine and hypotaurine metabolism

1. 2-deoxy-D-gluconate 3-dehydrogenase, EC 1.1.1.125
   NAD + 2-Deoxy-D-gluconate <-> NADH + H+ + 3-Dehydro-2-deoxy-D-gluconate  (cytosol)
   Genes: 3196 or 2340
Subsystem: 2-deoxy-D-glucose 6-phosphate degradation

1. lauroyl-CoA hydrolase, EC 3.1.2.2
   H2O + Lauroyl-CoA -> CoA + H+ + ddca  (cytosol)
   Genes: 1938
Subsystem: sporopollenin precursors biosynthesis

1. (5-Glutamyl)-peptide:amino-acid 5-glutamyltransferase, EC 2.3.2.2
   L-Glutamate + L-3-Cyanoalanine <-> H2O + gamma-Glutamyl-beta-cyanoalanine  (cytosol)
   Genes: 521 or 1529 or 2173 or 402
Subsystem: Cyanoamino acid metabolism

1. L-Aspartate-4-semialdehyde hydro-lyase (adding pyruvate and cyclizing), EC 4.2.1.52
   Pyruvate + L-Aspartate4-semialdehyde -> 2 H2O + H+ + Dihydrodipicolinate  (cytosol)
   Genes: 2122
Subsystem: L-lysine biosynthesis I

1. glycerol transport in/out via diffusion reversible
   Glycerol [cytosol] <-> Glycerol [extracellular]
   Genes: 3158
Subsystem: glycerol degradation I

1. acyl-CoA:sn-glycerol-3-phosphate 1-O-acyltransferase, EC 2.3.1.15
   Glycerol-3-phosphate + strcoa -> CoA + 1-octadecanoyl-sn-glycerol 3-phosphate  (cytosol)
   Genes: 3918
Subsystem: superpathway of phospholipid biosynthesis I (bacteria)

1. Acylamide aminohydrolase, EC 3.5.1.4
   H2O + Benzamide -> NH3 + Benzoate  (cytosol)
   Genes: 3639
2. 4-Nitrophenyl phosphate phosphohydrolase, EC 3.1.3.1, 3.1.3.2, 3.1.3.41
   H2O + 4-Nitrophenyl phosphate -> Phosphate + PNP  (cytosol)
   Genes: 2338 or 2948 or 2731
Subsystem: Aminobenzoate degradation

1. D-glucose transport in via proton symport
   D-Glucose [extracellular] + H+ [extracellular] <-> D-Glucose [cytosol] + H+ [cytosol]
   Genes: 3049
Subsystem: 1,3-propanediol biosynthesis (engineered)

1. propanoyl-CoA:NADP+ 2-oxidoreductase, EC 1.3.1.-, 1.3.1.84
   NADPH + Acrylyl-CoA <-> NADP + Propionyl-CoA  (cytosol)
   Genes: 2424
2. Succinate:(acceptor) oxidoreductase, EC 1.3.99.1
   Fumarate + FADH2 -> FAD + Succinate + H+  (cytosol)
   Genes: 1866 or 1865
Subsystem: Carbon fixation pathways in prokaryotes

1. Superoxide:superoxide oxidoreductase, EC 1.15.1.1
   O2 + H2O2 -> 2 H+ + 2 O2-  (cytosol)
   Genes: 2966 or 1199
Subsystem: superoxide radicals degradation

1. Geranoyl-CoA:carbon-dioxide ligase (ADP-forming), EC 6.4.1.5
   ATP + H2CO3 + Geranoyl-CoA -> ADP + Phosphate + H+ + Isohexenyl-glutaconyl-CoA  (cytosol)
   Genes: 753
2. 3-hydroxy-3-(4-methylpent-3-en-1-yl)glutaryl-CoA acetate-lyase (7-methyl-3-oxooct-6-enoyl-CoA-forming), EC 4.1.3.26, 4.1.3.4
   3-Hydroxy-3-(4-methylpent-3-en-1-yl)glutaryl-CoA <-> Acetate + 7-Methyl-3-oxo-6-octenoyl-CoA  (cytosol)
   Genes: 1601
Subsystem: Geraniol degradation

1. L-Proline:tRNA(Pro) ligase (AMP-forming), EC 6.1.1.15
   ATP + L-Proline + tRNA(Pro) -> PPi + AMP + 2 H+ + L-Prolyl-tRNA(Pro)  (cytosol)
   Genes: 2674
Subsystem: Aminoacyl-tRNA biosynthesis

1. Farnesyl diphosphate:Isopentenyl diphosphate farnesyl cistransferase, EC 2.5.1.-
   Isopentenyldiphosphate + Farnesyldiphosphate -> PPi + H+ + trans,trans,cis-Geranylgeranyl diphosphate  (cytosol)
   Genes: 982
Subsystem: rubber biosynthesis

1. Phosphoenolpyruvate:glycerone phosphotransferase, EC 2.7.1.121
   Phosphoenolpyruvate + Glycerone <-> Pyruvate + Glycerone-phosphate  (cytosol)
   Genes: 803
Subsystem: glycerol degradation V

1. UDP-N-acetylmuramate:L-alanine ligase (ADP-forming), EC 6.3.2.8
   ATP + L-Alanine + UDP-MurNAc -> ADP + Phosphate + H+ + UDP-N-acetylmuramoyl-L-alanine  (cytosol)
   Genes: 2921
2. UDP-N-acetylmuramoyl-L-alanine:D-glutamate ligase(ADP-forming), EC 6.3.2.9
   ATP + D-Glutamate + UDP-N-acetylmuramoyl-L-alanine -> ADP + Phosphate + H+ + UDP-N-acetylmuramoyl-L-alanyl-D-glutamate  (cytosol)
   Genes: 2924
Subsystem: D-Glutamine and D-glutamate metabolism

1. S-(hydroxymethyl)glutathione:NADP+ oxidoreductase, EC 1.1.1.284
   NADP + S-(Hydroxymethyl)glutathione <-> NADPH + H+ + S-Formylglutathione  (cytosol)
   Genes: 2985
Subsystem: formaldehyde oxidation II (glutathione-dependent)

1. rxn11040, EC 1.1.1.343, 1.1.1.44
   NAD + 6-Phospho-D-gluconate -> NADH + CO2 + D-Ribulose5-phosphate  (cytosol)
   Genes: 2314
Subsystem: heterolactic fermentation

1. F(1)-ATPase, EC 3.6.3.14, 7.1.2.2
   ADP [cytosol] + Phosphate [cytosol] + 4 H+ [extracellular] <-> H2O [cytosol] + ATP [cytosol] + 3 H+ [cytosol]
   Genes: 3996 or 3997 or 3998 or (3995 and 3992 and 3999 and 3993 and 3991 and 3994)
Subsystem: ATP biosynthesis

1. S-adenosyl-L-methionine:uroporphyrinogen-III C-methyltransferase, EC 2.1.1.107
   S-Adenosyl-L-methionine + UroporphyrinogenIII <-> S-Adenosyl-homocysteine + H+ + Precorrin 1  (cytosol)
   Genes: 645 or 682
2. S-adenosyl-L-methionine:precorrin-1 C-methyltransferase, EC 2.1.1.107
   S-Adenosyl-L-methionine + Precorrin 1 <-> S-Adenosyl-homocysteine + Precorrin 2  (cytosol)
   Genes: 645 or 682
Subsystem: adenosylcobalamin biosynthesis II (aerobic)

1. D-lactate dehydrogenase, EC 1.1.-.-, 1.1.2.4, 1.1.5.-
   D-Lactate + Ubiquinone-8 -> Pyruvate + Ubiquinol-8  (cytosol)
   Genes: 3222 or 1895 or 2582
Subsystem: superpathway of methylglyoxal degradation

1. dihydronicotinamide adenine dinucleotide-coenzyme Q reductase, EC 1.6.5.2, 1.6.5.3, 1.6.5.9
   NADH + H+ + Ubiquinone-8 -> NAD + Ubiquinol-8  (cytosol)
   Genes: 1625 or 3770 or 2250 or 3764
2. fumarate reductase complex (i.e. FRD, involved in anaerobic respiration, repressed in aerobic respiration), EC 1.3.5.1, 1.3.99.1
   Succinate + Ubiquinone-8 <-> Fumarate + Ubiquinol-8  (cytosol)
   Genes: (1866 and 1865) or 1868 or 1867
Subsystem: aerobic respiration I (cytochrome c)

1. Stearoyl-CoA hydrolase, EC 3.1.2.2
   H2O + strcoa -> CoA + H+ + ocdca  (cytosol)
   Genes: 1938
Subsystem: Biosynthesis of unsaturated fatty acids

1. geranylgeranyl-diphosphate:isopentenyl-diphosphate transtransferase, EC 2.5.1.81
   Isopentenyldiphosphate + Geranylgeranyl diphosphate -> PPi + H+ + pendp  (cytosol)
   Genes: 559
Subsystem: ophiobolin F biosynthesis

1. UDP-N-acetyl-D-glucosamine:undecaprenyl-phosphate N-acetyl-D-glucosamine phosphotransferase, EC 2.7.8.33
   UDP-N-acetylglucosamine + Undecaprenylphosphate <-> UMP + Undecaprenyl diphospho N-acetyl-glucosamine  (cytosol)
   Genes: 953
Subsystem: enterobacterial common antigen biosynthesis

1. Hg:NADP+ oxidoreductase, EC 1.16.1.1
   NADP + Hg <-> NADPH + H+ + Hg2+  (cytosol)
   Genes: 1976
Subsystem: phenylmercury acetate degradation

1. acyl-coenzyme A ligase, EC 6.2.1.3
   ATP + CoA + ocdca -> PPi + AMP + H+ + strcoa  (cytosol)
   Genes: 2502 or 3251 or 2279 or 2454 or 744 or 2455 or 781
2. acyl-coenzyme A ligase, EC 6.2.1.3
   ATP + CoA + Myristic acid -> PPi + AMP + H+ + Myristoyl-CoA  (cytosol)
   Genes: 2502 or 3251 or 2279 or 2454 or 744 or 2455 or 781
Subsystem: long-chain fatty acid activation

1. isobutyryl-CoA dehydrogenase, EC 1.3.8.-
   FADH2 + Methacrylyl-CoA -> FAD + H+ + Isobutyryl-CoA  (cytosol)
   Genes: 1899
Subsystem: L-valine degradation I

1. AMID5, EC 3.5.1.4
   H2O + Acrylamide -> NH3 + Acrylate  (cytosol)
   Genes: 3639
Subsystem: Styrene degradation

1. (S)-dihydroorotate:quinone oxidoreductase, EC 1.3.3.1, 1.3.5.2
   S-Dihydroorotate + Ubiquinone-8 -> Orotate + Ubiquinol-8  (cytosol)
   Genes: 1954
Subsystem: superpathway of histidine, purine, and pyrimidine biosynthesis

1. acyl-[acyl-carrier-protein] synthetase  (n-C10:0), EC 6.2.1.20
   ATP + Decanoate + ACP -> PPi + AMP + H+ + Decanoyl-ACP  (cytosol)
   Genes: 1665
Subsystem: 9-decynoate biosynthesis

1. ATP:Sedoheptulose 7-phosphate 1-phosphotransferase, EC 2.7.1.11
   ATP + Sedoheptulose7-phosphate -> ADP + H+ + Sedoheptulose 1,7-bisphosphate  (cytosol)
   Genes: 1912
Subsystem: sedoheptulose bisphosphate bypass

1. D-glucose-6-phosphate:NADP+ 1-oxidoreductase, EC 1.1.1.363, 1.1.1.49
   NADP + D-glucose-6-phosphate <-> NADPH + H+ + 6-phospho-D-glucono-1-5-lactone  (cytosol)
   Genes: 2324
Subsystem: pentose phosphate pathway (oxidative branch) I

1. Propanoate:CoA ligase (AMP-forming), EC 6.2.1.1, 6.2.1.17
   ATP + CoA + Propionate -> PPi + AMP + H+ + Propionyl-CoA  (cytosol)
   Genes: 1410
Subsystem: beta-alanine biosynthesis II

1. RXN0-5306, EC 5.1.3.-, 5.1.3.32
   alpha-L-Rhamnose <-> beta-L-Rhamnose  (cytosol)
   Genes: 3202
Subsystem: superpathway of fucose and rhamnose degradation

1. thiamin phosphate synthase, EC 2.5.1.3
   2 H+ + 4-Amino-2-methyl-5-diphosphomethylpyrimidine + (2R,5Z)-4-methyl-5-[2-(phosphonatooxy)ethylidene]-2,5-dihydro-1,3-thiazole-2-carboxylate -> CO2 + PPi + Thiamine phosphate  (cytosol)
   Genes: 91
Subsystem: thiamine diphosphate biosynthesis I (E. coli)

1. ATP:[ThiS] adenylyltransferase, EC 2.7.7.73, 2.7.7.M15
   PPi + Adenylated-ThiS-Proteins -> ATP + C-terminal Gly-Gly residue  (cytosol)
   Genes: 90
2. thiazole synthase, EC 2.8.1.10
   2 H2O + H+ + (2R,5Z)-4-methyl-5-[2-(phosphonatooxy)ethylidene]-2,5-dihydro-1,3-thiazole-2-carboxylate + C-terminal Gly-Gly residue -> 1-deoxy-D-xylulose5-phosphate + Iminoglycine + C-terminal Gly-NH-CH(2)-C(O)SH residue  (cytosol)
   Genes: 88
Subsystem: thiazole biosynthesis II (aerobic bacteria)

1. rxn41683_c0
   H+ + Molybdopterin + Mo-molybdopterin <-> H2O + bis(molybdenum cofactor)  (cytosol)
   Genes: 1642
2. rxn44539_c0, EC 2.7.7.77
   2 GTP + bis(molybdenum cofactor) <-> 2 PPi + bis(guanylyl molybdopterin) cofactor  (cytosol)
   Genes: 1642
Subsystem: bis(guanylyl molybdenum cofactor) biosynthesis

1. molybdenum cofactor cytidylyltransferase, EC 2.7.7.76
   CTP + Mo-molybdopterin <-> PPi + MCD  (cytosol)
   Genes: 2149
Subsystem: cytidylyl molybdenum cofactor biosynthesis

1. rxn46694_c0, EC 2.5.1.129
   FMNH2 + DMAP <-> Phosphate + 3,3,4,5-tetramethyl-7-[(2S,3S,4R)-2,3,4-trihydroxy-5-(phosphonatooxy)pentyl]-2,3-dihydro-1H,7H-naphtho[1,8-fg]pteridine-9,11(8H,10H)-dione  (cytosol)
   Genes: 160
Subsystem: prenylated FMNH2 biosynthesis

1. L-lysine:8-amino-7-oxononanoate aminotransferase, EC 2.6.1.105
   L-Lysine + 8-Amino-7-oxononanoate <-> 7-8-Diaminononanoate + Allysine  (cytosol)
   Genes: 1334
Subsystem: biotin biosynthesis II

1. rxn42709_c0, EC 4.1.99.19
   NADPH + S-Adenosyl-L-methionine + L-Tyrosine <-> NADP + L-Methionine + p-Cresol + 5'-Deoxyadenosine + Iminoglycine  (cytosol)
   Genes: 87
Subsystem: thiazole biosynthesis I (facultative anaerobic bacteria)

1. MobA, EC 2.7.7.77
   GTP + Mo-molybdopterin <-> PPi + MGD  (cytosol)
   Genes: 1642
Subsystem: guanylyl molybdenum cofactor biosynthesis

1. pyruvate:NAD+ 2-oxidoreductase (CoA-acetylating), EC 1.2.1.-, 1.2.1.M10, 1.2.4.1
   NAD + CoA + Pyruvate -> NADH + CO2 + Acetyl-CoA  (cytosol)
   Genes: 2898 or 2899 or 2900
Subsystem: pyruvate fermentation to acetate and lactate I

1. rxn43581_c0, EC 1.17.7.3
   H2O + 1-Hydroxy-2-methyl-2-butenyl 4-diphosphate + Oxidized-flavodoxins <-> 2 H+ + 2-C-methyl-D-erythritol2-4-cyclodiphosphate + Reduced-flavodoxins  (cytosol)
   Genes: 2690
Subsystem: methylerythritol phosphate pathway I

1. octanoyl:GcvH transferase, EC 2.3.1.181
   Octanoyl-ACP + Gcv-H <-> H+ + ACP + N(6)-octanoyl-L-lysine residue  (cytosol)
   Genes: 1769
Subsystem: lipoate biosynthesis and incorporation III (Bacillus)

1. maltodextrin phosphorylase, EC 2.4.1.1
   Phosphate + Maltotetraose -> Glucose-1-phosphate + Amylotriose  (cytosol)
   Genes: 1473
Subsystem: glycogen degradation I

1. RXN-8243
   H2O2 + 2-Oxo-6-aminocaproate -> H2O + CO2 + 5-Aminopentanoate  (cytosol)
Subsystem: L-lysine degradation VII

1. L-Lysine:NAD+ 6-oxidoreductase (deaminating), EC 1.4.1.18
   H2O + NAD + L-Lysine <-> NADH + NH3 + H+ + Allysine  (cytosol)
Subsystem: Tropane, piperidine and pyridine alkaloid biosynthesis

1. N-formimidoyl-L-glutamate iminohydrolase, EC 3.5.3.13
   H2O + N-Formimino-L-glutamate <-> NH3 + N-formyl-L-glutamate  (cytosol)
2. beta-citryl-L-glutamate hydrolase, EC 3.5.1.68
   H2O + N-formyl-L-glutamate <-> L-Glutamate + Formate  (cytosol)
Subsystem: L-histidine degradation II

1. Benzaldehyde:NAD+ oxidoreductase, EC 1.2.1.28, 1.2.1.29
   H2O + NAD + Benzaldehyde <-> NADH + 2 H+ + Benzoate  (cytosol)
Subsystem: Toluene degradation

1. thymidine-orthophosphate deoxyribosyltransferase, EC 2.4.2.4
   Phosphate + Thymidine <-> Thymine + deoxyribose 1-phosphate  (cytosol)
Subsystem: pyrimidine deoxyribonucleosides degradation

1. 5-oxo-2,5-dihydrofuran-2-acetate delta3-delat2-isomerase, EC 5.3.3.4
   Muconolactone <-> 3-oxoadipate-enol-lactone  (cytosol)
2. 2,5-Dihydro-5-oxofuran-2-acetate lyase (decyclizing), EC 5.5.1.1
   Muconolactone <-> H+ + cis,cis-Muconate  (cytosol)
Subsystem: catechol degradation to beta-ketoadipate

1. gamma glutamyl putrescine oxidase
   H2O + O2 + gamma-glutamyl-putrescine <-> NH3 + H2O2 + gamma-glutamyl-gamma-butyraldehyde  (cytosol)
Subsystem: superpathway of L-arginine, putrescine, and 4-aminobutanoate degradation

1. 2-Dehydro-3-deoxy-D-gluconate:NADP+ 6-oxidoreductase, EC 1.1.1.126
   NADP + 2-keto-3-deoxygluconate <-> NADPH + H+ + (4S,5S)-4,5-Dihydroxy-2,6-dioxohexanoate  (cytosol)
Subsystem: alginate degradation

1. Propanoyl-CoA: succinate CoA-transferase, EC 2.8.3.-
   Succinate + Propionyl-CoA <-> Succinyl-CoA + Propionate  (cytosol)
Subsystem: pyruvate fermentation to propanoate I

1. xylono-1,4-lactonase, EC 3.1.1.68
   H2O + D-Xylono-1,4-lactone <-> H+ + (2R,3S,4R)-2,3,4,5-tetrahydroxypentanoate  (cytosol)
Subsystem: superpathway of pentose and pentitol degradation

1. Fe2+:NAD+ oxidoreductase, EC 1.16.1.7
   NADH + 2 fe3 -> NAD + H+ + 2 Fe2+  (cytosol)
Subsystem: iron reduction and absorption